Alternate Carbon and Nitrogen source, D Amino acids Metabolism in an organism or community that the file does not name
Subsystem of SRR9206127.asm1 (Gibbons-Lab/2021_microbiome_course_data), a genome-scale metabolic model of an organism or community that the file does not name. It holds 3 reactions and 1 gene.
The model file names no subsystems; reactions are grouped by the subsystem or pathway that their identifiers have in BiGG, VMH, KEGG or MetaCyc, so a group may be only a fragment of its pathway.

1. Cysteine racemase (DLCYSR)
   L-Cysteine ⇌ D-Cysteine  (cytosol)
   Genes: k141_67_41

2. Methionine racemase (DLMETR)
   L-Methionine ⇌ D-Methionine  (cytosol)
   Genes: k141_67_41

3. D Amino acid dehydrogenase  D met (DAAD4)
   Flavin adenine dinucleotide oxidized + H2O + D-Methionine → 2-keto-4-methylthiobutyrate + Flavin adenine dinucleotide reduced + Ammonium  (cytosol)